# Biosynthesis of secondary metabolites - Phaeobacter gallaeciensis DSM 26640 (part 3 of 3)
KEGG pathway pgd01110
Organism: Phaeobacter gallaeciensis DSM 26640 (Prokaryotes > Bacteria > Alphaproteobacteria > Phaeobacter)
The steps and any description are KEGG's general ones. This genome's genes are matched to them by orthology.

## Further reactions
  Phosphatidyl-N-methylethanolamine <=> Phosphatidyl-N-dimethylethanolamine. S-Adenosyl-L-methionine + Phosphatidyl-N-methylethanolamine <=> S-Adenosyl-L-homocysteine + Phosphatidyl-N-dimethylethanolamine (R03424, EC 2.1.1.71). Catalysed by phosphatidylethanolamine/phosphatidyl-N-methylethanolamine N-methyltransferase: Gal_00470.
  Phosphatidyl-N-dimethylethanolamine <=> Phosphatidylcholine. S-Adenosyl-L-methionine + Phosphatidyl-N-dimethylethanolamine <=> S-Adenosyl-L-homocysteine + Phosphatidylcholine (R01320, EC 2.1.1.71). Catalysed by phosphatidylethanolamine/phosphatidyl-N-methylethanolamine N-methyltransferase: Gal_00470.
  ADP <=> ATP. ATP + NDP <=> ADP + Nucleoside triphosphate (R00331, EC 2.7.4.6). Catalysed by nucleoside-diphosphate kinase: Gal_01455.
  L-Glutamate 5-semialdehyde <=> L-Glutamyl 5-phosphate. L-Glutamate 5-semialdehyde + Orthophosphate + NADP+ <=> L-Glutamyl 5-phosphate + NADPH + H+ (R03313, EC 1.2.1.41). Catalysed by glutamate-5-semialdehyde dehydrogenase: Gal_01847.
  N-Acetyl-L-glutamate 5-semialdehyde <=> N-Acetyl-L-glutamate 5-phosphate. N-Acetyl-L-glutamate 5-semialdehyde + Orthophosphate + NADP+ <=> N-Acetyl-L-glutamate 5-phosphate + NADPH + H+ (R03443, EC 1.2.1.38). Catalysed by N-acetyl-gamma-glutamyl-phosphate reductase: Gal_01638.
  L-Ornithine <=> Putrescine. L-Ornithine <=> Putrescine + CO2 (R00670, EC 4.1.1.17). Catalysed by ornithine decarboxylase: Gal_02323, Gal_03121.
  S-Adenosylmethioninamine + Putrescine <=> Spermidine. S-Adenosylmethioninamine + Putrescine <=> 5'-Methylthioadenosine + Spermidine (R01920, EC 2.5.1.16). Catalysed by spermidine synthase: Gal_01954.
  L-Ornithine <=> L-Proline. L-Ornithine <=> L-Proline + Ammonia (R00671, EC 4.3.1.12). Catalysed by ornithine cyclodeaminase: Gal_01704.
  sn-Glycerol 3-phosphate <=> Glycerone phosphate. sn-Glycerol 3-phosphate + NAD+ <=> Glycerone phosphate + NADH + H+ (R00842, EC 1.1.1.94). Catalysed by glycerol-3-phosphate dehydrogenase (NAD(P)+): Gal_03616.
  sn-Glycerol 3-phosphate <=> Glycerone phosphate. sn-Glycerol 3-phosphate + NADP+ <=> Glycerone phosphate + NADPH + H+ (R00844, EC 1.1.1.94). Catalysed by glycerol-3-phosphate dehydrogenase (NAD(P)+): Gal_03616.
  sn-Glycerol 3-phosphate <=> Glycerone phosphate. sn-Glycerol 3-phosphate + FAD <=> Glycerone phosphate + FADH2 (R00848, EC 1.1.5.3). Catalysed by glycerol-3-phosphate dehydrogenase: Gal_02666.
  sn-Glycerol 3-phosphate <=> 1-Acyl-sn-glycerol 3-phosphate. sn-Glycerol 3-phosphate + Acyl-CoA <=> 1-Acyl-sn-glycerol 3-phosphate + CoA (R00851, EC 2.3.1.15). Catalysed by glycerol-3-phosphate O-acyltransferase: Gal_03116.
  sn-Glycerol 3-phosphate <=> 1-Acyl-sn-glycerol 3-phosphate. Acyl phosphate + sn-Glycerol 3-phosphate <=> 1-Acyl-sn-glycerol 3-phosphate + Orthophosphate (R12241, EC 2.3.1.275). Catalysed by acyl phosphate:glycerol-3-phosphate acyltransferase: Gal_03205.
  D-Ribulose 5-phosphate <=> D-Xylulose 5-phosphate (R01529, EC 5.1.3.1). Catalysed by ribulose-phosphate 3-epimerase: Gal_03085.
  2-Polyprenyl-6-methoxyphenol <=> 2-Polyprenyl-6-methoxy-1,4-benzoquinone. 2-Polyprenyl-6-methoxyphenol + Oxygen <=> 2-Polyprenyl-6-methoxy-1,4-benzoquinone + H2O (R08773, EC 1.14.13.-). Catalysed by 2-octaprenyl-6-methoxyphenol hydroxylase: Gal_02842, Gal_03385.
  2-Polyprenyl-6-methoxy-1,4-benzoquinone <=> 2-Polyprenyl-3-methyl-6-methoxy-1,4-benzoquinone. 2-Polyprenyl-6-methoxy-1,4-benzoquinone + S-Adenosyl-L-methionine <=> 2-Polyprenyl-3-methyl-6-methoxy-1,4-benzoquinone + S-Adenosyl-L-homocysteine (R08774). Catalysed by demethylmenaquinone methyltransferase / 2-methoxy-6-polyprenyl-1,4-benzoquinol methylase: Gal_03716.
  D-Fructose 1,6-bisphosphate <=> Glycerone phosphate + D-Glyceraldehyde 3-phosphate (R01068, EC 4.1.2.13). Catalysed by fructose-bisphosphate aldolase, class I: Gal_01000; fructose-bisphosphate aldolase, class II: Gal_02770.
  D-Glyceraldehyde 3-phosphate <=> Glycerone phosphate (R01015, EC 5.3.1.1). Catalysed by triosephosphate isomerase (TIM): Gal_01338.
  D-Glyceraldehyde 3-phosphate <=> 3-Phospho-D-glyceroyl phosphate. D-Glyceraldehyde 3-phosphate + Orthophosphate + NAD+ <=> 3-Phospho-D-glyceroyl phosphate + NADH + H+ (R01061, EC 1.2.1.12). Catalysed by glyceraldehyde 3-phosphate dehydrogenase (phosphorylating): Gal_00678, Gal_01599, Gal_02956.
  D-Glyceraldehyde 3-phosphate + D-Fructose 6-phosphate <=> D-Erythrose 4-phosphate + D-Xylulose 5-phosphate. D-Fructose 6-phosphate + D-Glyceraldehyde 3-phosphate <=> D-Erythrose 4-phosphate + D-Xylulose 5-phosphate (R01067, EC 2.2.1.1). Catalysed by transketolase: Gal_01623.
  D-Glyceraldehyde 3-phosphate + Sedoheptulose 7-phosphate <=> D-Xylulose 5-phosphate + D-Ribose 5-phosphate. Sedoheptulose 7-phosphate + D-Glyceraldehyde 3-phosphate <=> D-Ribose 5-phosphate + D-Xylulose 5-phosphate (R01641, EC 2.2.1.1). Catalysed by transketolase: Gal_01623.
  D-Ribose 5-phosphate <=> 5-Phospho-alpha-D-ribose 1-diphosphate. ATP + D-Ribose 5-phosphate <=> AMP + 5-Phospho-alpha-D-ribose 1-diphosphate (R01049, EC 2.7.6.1). Catalysed by ribose-phosphate pyrophosphokinase: Gal_00887.
  D-Ribose 5-phosphate <=> D-Ribulose 5-phosphate (R01056, EC 5.3.1.6). Catalysed by ribose 5-phosphate isomerase A: Gal_01015; ribose 5-phosphate isomerase B: Gal_02419.
  D-Glyceraldehyde 3-phosphate + Sedoheptulose 7-phosphate <=> D-Erythrose 4-phosphate + D-Fructose 6-phosphate. Sedoheptulose 7-phosphate + D-Glyceraldehyde 3-phosphate <=> D-Erythrose 4-phosphate + D-Fructose 6-phosphate (R08575, EC 2.2.1.2). Catalysed by transaldolase: Gal_02928.
  D-Fructose 6-phosphate <=> D-Fructose 1,6-bisphosphate. D-Fructose 1,6-bisphosphate + H2O <=> D-Fructose 6-phosphate + Orthophosphate (R00762, EC 3.1.3.11). Catalysed by fructose-1,6-bisphosphatase II / sedoheptulose-1,7-bisphosphatase: Gal_02627.
  L-2-Aminoadipate <=> 2-Oxoadipate. L-2-Aminoadipate + 2-Oxoglutarate <=> 2-Oxoadipate + L-Glutamate (R01939, EC 2.6.1.39). Catalysed by 2-aminoadipate transaminase: Gal_02826.
  2-Oxoadipate <=> Glutaryl-CoA. 2-Oxoadipate + CoA + NAD+ <=> Glutaryl-CoA + CO2 + NADH + H+ (R01933, EC 1.2.1.-). Catalysed by dihydrolipoyl dehydrogenase: Gal_01585, Gal_03147, Gal_04257, Gal_04321; 2-oxoglutarate dehydrogenase E2 component (dihydrolipoamide succinyltransferase): Gal_03144.
  Glutaryl-CoA <=> Crotonoyl-CoA. Glutaryl-CoA + Electron-transferring flavoprotein <=> Crotonoyl-CoA + Reduced electron-transferring flavoprotein + CO2 (R02488, EC 1.3.8.6). Catalysed by glutaryl-CoA dehydrogenase: Gal_01830.
  N6-(L-1,3-Dicarboxypropyl)-L-lysine <=> L-Lysine. N6-(L-1,3-Dicarboxypropyl)-L-lysine + NAD+ + H2O <=> L-Lysine + 2-Oxoglutarate + NADH + H+ (R00715, EC 1.5.1.7). Catalysed by saccharopine dehydrogenase (NAD+, L-lysine forming): Gal_03330.
  Indole <=> L-Tryptophan. L-Serine + Indole <=> L-Tryptophan + H2O (R00674, EC 4.2.1.20). Catalysed by tryptophan synthase alpha chain: Gal_03007; tryptophan synthase beta chain: Gal_03013.
  S-Adenosyl-L-methionine <=> S-Adenosylmethioninamine. S-Adenosyl-L-methionine + H+ <=> S-Adenosylmethioninamine + CO2 (R00178, EC 4.1.1.50). Catalysed by S-adenosylmethionine decarboxylase: Gal_01953.
  L-Arginine <=> Urea + L-Ornithine. L-Arginine + H2O <=> L-Ornithine + Urea (R00551, EC 3.5.3.1). Catalysed by arginase: Gal_01092, Gal_01706.
  Agmatine <=> Putrescine. Agmatine + H2O <=> Putrescine + Urea (R01157, EC 3.5.3.11). Catalysed by agmatinase: Gal_01437.
  Propanoyl-CoA <=> (S)-Methylmalonyl-CoA. ATP + Propanoyl-CoA + HCO3- <=> ADP + Orthophosphate + (S)-Methylmalonyl-CoA (R01859, EC 6.4.1.3). Catalysed by propionyl-CoA carboxylase alpha subunit: Gal_01245; propionyl-CoA carboxylase beta subunit: Gal_01240.
  Prephenate <=> 3-(4-Hydroxyphenyl)pyruvate. Prephenate + NAD+ <=> 3-(4-Hydroxyphenyl)pyruvate + CO2 + NADH + H+ (R01728, EC 1.3.1.12). Catalysed by cyclohexadieny/prephenate dehydrogenase: Gal_00869; prephenate dehydrogenase: Gal_02835.
  Isocitrate <=> Oxalosuccinate. Isocitrate + NADP+ <=> Oxalosuccinate + NADPH + H+ (R01899, EC 1.1.1.42). Catalysed by isocitrate dehydrogenase: Gal_00590.
  Oxalosuccinate <=> 2-Oxoglutarate. Oxalosuccinate <=> 2-Oxoglutarate + CO2 (R00268, EC 1.1.1.42). Catalysed by isocitrate dehydrogenase: Gal_00590.
  (S)-Malate <=> Fumarate. (S)-Malate <=> Fumarate + H2O (R01082, EC 4.2.1.2). Catalysed by fumarate hydratase, class II: Gal_02051.
  D-Glucose 1-phosphate <=> alpha-D-Glucose 6-phosphate (R00959, EC 5.4.2.2). Catalysed by phosphomannomutase / phosphoglucomutase: Gal_00958.
  alpha-D-Glucose 6-phosphate <=> beta-D-Glucose 6-phosphate (R02739, EC 5.3.1.9). Catalysed by glucose-6-phosphate isomerase: Gal_00628.
  beta-D-Glucose 6-phosphate <=> D-Glucono-1,5-lactone 6-phosphate. beta-D-Glucose 6-phosphate + NADP+ <=> D-Glucono-1,5-lactone 6-phosphate + NADPH + H+ (R02736, EC 1.1.1.363, 1.1.1.49). Catalysed by glucose-6-phosphate 1-dehydrogenase: Gal_00627, Gal_01886.
  D-Glucono-1,5-lactone 6-phosphate <=> 6-Phospho-D-gluconate. D-Glucono-1,5-lactone 6-phosphate + H2O <=> 6-Phospho-D-gluconate (R02035, EC 3.1.1.31). Catalysed by 6-phosphogluconolactonase: Gal_01885.
  beta-D-Glucose 6-phosphate <=> D-Glucono-1,5-lactone 6-phosphate. beta-D-Glucose 6-phosphate + NAD+ <=> D-Glucono-1,5-lactone 6-phosphate + NADH + H+ (R10907, EC 1.1.1.363). Catalysed by glucose-6-phosphate 1-dehydrogenase: Gal_00627, Gal_01886.
  alpha-D-Glucose 6-phosphate <=> beta-D-Fructose 6-phosphate (R02740, EC 5.3.1.9). Catalysed by glucose-6-phosphate isomerase: Gal_00628.
  alpha-D-Glucose 6-phosphate <=> D-Fructose 6-phosphate (R13199, EC 5.3.1.9). Catalysed by glucose-6-phosphate isomerase: Gal_00628.
  D-Glucose 1-phosphate <=> D-Glucose 6-phosphate (R08639, EC 5.4.2.2). Catalysed by phosphomannomutase / phosphoglucomutase: Gal_00958.
  D-Glucose 6-phosphate <=> D-Glucose. ATP + D-Glucose <=> ADP + D-Glucose 6-phosphate (R00299, EC 2.7.1.2). Catalysed by glucokinase: Gal_02965.
  D-Glucose 6-phosphate <=> D-Fructose 6-phosphate (R00771, EC 5.3.1.9). Catalysed by glucose-6-phosphate isomerase: Gal_00628.
  1D-myo-Inositol 3-phosphate <=> myo-Inositol. 1D-myo-Inositol 3-phosphate + H2O <=> myo-Inositol + Orthophosphate (R01187, EC 3.1.3.25). Catalysed by myo-inositol-1(or 4)-monophosphatase: Gal_02307, Gal_03408.
  myo-Inositol <=> 2,4,6/3,5-Pentahydroxycyclohexanone. myo-Inositol + NAD+ <=> 2,4,6/3,5-Pentahydroxycyclohexanone + NADH + H+ (R01183, EC 1.1.1.18). Catalysed by myo-inositol 2-dehydrogenase / D-chiro-inositol 1-dehydrogenase: Gal_02098, Gal_02771.
  L-Homoserine <=> O-Succinyl-L-homoserine. Succinyl-CoA + L-Homoserine <=> CoA + O-Succinyl-L-homoserine (R01777, EC 2.3.1.46). Catalysed by homoserine O-succinyltransferase/O-acetyltransferase: Gal_01944.
  Succinate <=> Succinyl-CoA. ATP + Succinate + CoA <=> ADP + Orthophosphate + Succinyl-CoA (R00405, EC 6.2.1.5). Catalysed by succinyl-CoA synthetase alpha subunit: Gal_03141; succinyl-CoA synthetase beta subunit: Gal_03139.
  Succinate <=> Fumarate. Quinone + Succinate <=> Hydroquinone + Fumarate (R02164, EC 1.3.5.1). Catalysed by succinate dehydrogenase flavoprotein subunit: Gal_03126; succinate dehydrogenase iron-sulfur subunit: Gal_03123; succinate dehydrogenase cytochrome b subunit: Gal_03128; succinate dehydrogenase membrane anchor subunit: Gal_03127.
  L-Threonine <=> Glycine. L-Threonine <=> Glycine + Acetaldehyde (R00751, EC 4.1.2.48). Catalysed by threonine aldolase: Gal_00891.
  L-Threonine <=> 2-Oxobutanoate. L-Threonine <=> 2-Oxobutanoate + Ammonia (R00996, EC 4.3.1.19). Catalysed by threonine dehydratase: Gal_03042, Gal_03558, Gal_03697.
  Penicillin <=> 6-Aminopenicillanate. Penicillin + H2O <=> Carboxylate + 6-Aminopenicillanate (R02170, EC 3.5.1.11). Catalysed by penicillin G amidase: Gal_01915.
  Penicillin <=> Penicilloic acid. Penicillin + H2O <=> Penicilloic acid (R06363, EC 3.5.2.6). Catalysed by beta-lactamase class A: Gal_02511.
  Fe-coproporphyrin III <=> Coproporphyrin III. Fe-coproporphyrin III + 2 H+ <=> Coproporphyrin III + Fe2+ (R11329, EC 4.99.1.9). Catalysed by protoporphyrin/coproporphyrin ferrochelatase: Gal_03542.
  Aminofructose 6-phosphate <=> Iminoerythrose 4-phosphate. Aminofructose 6-phosphate + D-Ribose 5-phosphate <=> Iminoerythrose 4-phosphate + Sedoheptulose 7-phosphate (R06590, EC 2.2.1.1). Catalysed by transketolase: Gal_01623.
  AMP <=> ADP. ATP + AMP <=> 2 ADP (R00127, EC 2.7.4.3). Catalysed by adenylate kinase: Gal_00321, Gal_02111.
  IMP <=> 1-(5'-Phosphoribosyl)-5-formamido-4-imidazolecarboxamide. IMP + H2O <=> 1-(5'-Phosphoribosyl)-5-formamido-4-imidazolecarboxamide (R01127, EC 3.5.4.10). Catalysed by phosphoribosylaminoimidazolecarboxamide formyltransferase / IMP cyclohydrolase: Gal_03346.
  IMP <=> Xanthosine 5'-phosphate. IMP + NAD+ + H2O <=> Xanthosine 5'-phosphate + NADH + H+ (R01130, EC 1.1.1.205). Catalysed by IMP dehydrogenase: Gal_01879.
  Xanthosine 5'-phosphate <=> Xanthine. Xanthosine 5'-phosphate + Diphosphate <=> Xanthine + 5-Phospho-alpha-D-ribose 1-diphosphate (R02142, EC 2.4.2.22, 2.4.2.8). Catalysed by hypoxanthine phosphoribosyltransferase: Gal_01931; xanthine phosphoribosyltransferase: Gal_01660.
  Xanthosine 5'-phosphate <=> Xanthosine. Xanthosine 5'-phosphate + H2O <=> Xanthosine + Orthophosphate (R02719, EC 3.1.3.5). Catalysed by 5'/3'-nucleotidase: Gal_02415; 5'-nucleotidase / UDP-sugar diphosphatase: Gal_02189.
  Xanthosine <=> Xanthine. Xanthosine + Orthophosphate <=> Xanthine + alpha-D-Ribose 1-phosphate (R02297, EC 2.4.2.1). Catalysed by purine-nucleoside phosphorylase: Gal_03119.
  Sulfate <=> Adenylyl sulfate. ATP + Sulfate <=> Diphosphate + Adenylyl sulfate (R00529, EC 2.7.7.4). Catalysed by sulfate adenylyltransferase: Gal_00912.
  N-Acetylornithine <=> L-Ornithine. N-Acetylornithine + H2O <=> Acetate + L-Ornithine (R00669, EC 3.5.1.16). Catalysed by acetylornithine deacetylase: Gal_02478, Gal_02708.
  Ethanol <=> Acetaldehyde. Ethanol + NAD+ <=> Acetaldehyde + NADH + H+ (R00754, EC 1.1.1.1). Catalysed by S-(hydroxymethyl)glutathione dehydrogenase / alcohol dehydrogenase: Gal_03255.
  5-Phosphoribosylamine <=> 5-Phospho-alpha-D-ribose 1-diphosphate. 5-Phosphoribosylamine + Diphosphate + L-Glutamate <=> L-Glutamine + 5-Phospho-alpha-D-ribose 1-diphosphate + H2O (R01072, EC 2.4.2.14). Catalysed by amidophosphoribosyltransferase: Gal_02411.
  L-Leucine <=> 4-Methyl-2-oxopentanoate. L-Leucine + H2O + NAD+ <=> 4-Methyl-2-oxopentanoate + Ammonia + NADH + H+ (R01088, EC 1.4.1.9). Catalysed by leucine dehydrogenase: Gal_01353.
  L-Leucine <=> 4-Methyl-2-oxopentanoate. L-Leucine + 2-Oxoglutarate <=> 4-Methyl-2-oxopentanoate + L-Glutamate (R01090, EC 2.6.1.42). Catalysed by branched-chain amino acid aminotransferase: Gal_03100, Gal_03478, Gal_03564.
  Butanoyl-CoA <=> Crotonoyl-CoA. Butanoyl-CoA + FAD <=> FADH2 + Crotonoyl-CoA (R01175, EC 1.3.8.7). Catalysed by acyl-CoA dehydrogenase: Gal_01047, Gal_02024, Gal_02200, Gal_02947, Gal_03489.
  alpha-D-Glucose <=> beta-D-Glucose (R01602, EC 5.1.3.3). Catalysed by aldose 1-epimerase: Gal_03762.
  beta-D-Glucose <=> beta-D-Glucose 6-phosphate. ATP + beta-D-Glucose <=> ADP + beta-D-Glucose 6-phosphate (R01600, EC 2.7.1.2). Catalysed by glucokinase: Gal_02965.
  Apo-[acyl-carrier protein] <=> Acyl-carrier protein. CoA + Apo-[acyl-carrier protein] <=> Adenosine 3',5'-bisphosphate + Acyl-carrier protein (R01625, EC 2.7.8.7). Catalysed by holo-[acyl-carrier protein] synthase: Gal_00238.
  alpha-D-Glucose <=> alpha-D-Glucose 6-phosphate. ATP + alpha-D-Glucose <=> ADP + alpha-D-Glucose 6-phosphate (R01786, EC 2.7.1.2). Catalysed by glucokinase: Gal_02965.
  (S)-3-Hydroxybutanoyl-CoA <=> Acetoacetyl-CoA. (S)-3-Hydroxybutanoyl-CoA + NAD+ <=> Acetoacetyl-CoA + NADH + H+ (R01975, EC 1.1.1.35). Catalysed by 3-hydroxyacyl-CoA dehydrogenase / enoyl-CoA hydratase / 3-hydroxybutyryl-CoA epimerase: Gal_02203.
  N-Acetylornithine <=> N-Acetyl-L-glutamate 5-semialdehyde. N-Acetylornithine + 2-Oxoglutarate <=> N-Acetyl-L-glutamate 5-semialdehyde + L-Glutamate (R02283, EC 2.6.1.11). Catalysed by acetylornithine/N-succinyldiaminopimelate aminotransferase: Gal_00969.
  Prunasin <=> Mandelonitrile. Prunasin + H2O <=> Mandelonitrile + D-Glucose (R02558, EC 3.2.1.21). Catalysed by beta-glucosidase: Gal_02707.
  (R,R)-Butane-2,3-diol <=> (R)-Acetoin. (R,R)-Butane-2,3-diol + NAD+ <=> (R)-Acetoin + NADH + H+ (R02946, EC 1.1.1.4). Catalysed by meso-butanediol dehydrogenase / (S,S)-butanediol dehydrogenase / diacetyl reductase: Gal_04311.
  Prunasin <=> Amygdalin. Prunasin + D-Glucose <=> Amygdalin + H2O (R02985, EC 3.2.1.21). Catalysed by beta-glucosidase: Gal_02707.
  (S)-3-Hydroxybutanoyl-CoA <=> Crotonoyl-CoA. (S)-3-Hydroxybutanoyl-CoA <=> Crotonoyl-CoA + H2O (R03026, EC 4.2.1.150, 4.2.1.17). Catalysed by short-chain-enoyl-CoA hydratase: Gal_03718; 3-hydroxyacyl-CoA dehydrogenase / enoyl-CoA hydratase / 3-hydroxybutyryl-CoA epimerase: Gal_02203.
  (S)-2-Methylbutanoyl-CoA <=> 2-Methylbut-2-enoyl-CoA. (S)-2-Methylbutanoyl-CoA + Acceptor <=> 2-Methylbut-2-enoyl-CoA + Reduced acceptor (R03172, EC 1.3.8.7). Catalysed by acyl-CoA dehydrogenase: Gal_01047, Gal_02024, Gal_02200, Gal_02947, Gal_03489.
  (S,S)-Butane-2,3-diol <=> (S)-Acetoin. (S,S)-Butane-2,3-diol + NAD+ <=> (S)-Acetoin + NADH + H+ (R03707, EC 1.1.1.76). Catalysed by meso-butanediol dehydrogenase / (S,S)-butanediol dehydrogenase / diacetyl reductase: Gal_04311.
  5-Phosphoribosylamine <=> 5'-Phosphoribosylglycinamide. ATP + 5-Phosphoribosylamine + Glycine <=> ADP + Orthophosphate + 5'-Phosphoribosylglycinamide (R04144, EC 6.3.4.13). Catalysed by phosphoribosylamine---glycine ligase: Gal_01029.
  5'-Phosphoribosylglycinamide <=> 5'-Phosphoribosyl-N-formylglycinamide. 10-Formyltetrahydrofolate + 5'-Phosphoribosylglycinamide <=> Tetrahydrofolate + 5'-Phosphoribosyl-N-formylglycinamide (R04325, EC 2.1.2.2). Catalysed by phosphoribosylglycinamide formyltransferase 1: Gal_02077.
  5'-Phosphoribosyl-N-formylglycinamide <=> 2-(Formamido)-N1-(5'-phosphoribosyl)acetamidine. ATP + 5'-Phosphoribosyl-N-formylglycinamide + L-Glutamine + H2O <=> ADP + Orthophosphate + 2-(Formamido)-N1-(5'-phosphoribosyl)acetamidine + L-Glutamate (R04463, EC 6.3.5.3). Catalysed by phosphoribosylformylglycinamidine synthase subunit PurS: Gal_02063; phosphoribosylformylglycinamidine synthase subunit PurQ / glutaminase: Gal_02062; phosphoribosylformylglycinamidine synthase subunit PurL: Gal_01632.
  2-(Formamido)-N1-(5'-phosphoribosyl)acetamidine <=> Aminoimidazole ribotide. ATP + 2-(Formamido)-N1-(5'-phosphoribosyl)acetamidine <=> ADP + Orthophosphate + Aminoimidazole ribotide (R04208, EC 6.3.3.1). Catalysed by phosphoribosylformylglycinamidine cyclo-ligase: Gal_02078.
  Aminoimidazole ribotide <=> 5-Carboxyamino-1-(5-phospho-D-ribosyl)imidazole. ATP + Aminoimidazole ribotide + HCO3- <=> ADP + Orthophosphate + 5-Carboxyamino-1-(5-phospho-D-ribosyl)imidazole (R07404, EC 6.3.4.18). Catalysed by 5-(carboxyamino)imidazole ribonucleotide synthase: Gal_00905.
  5-Carboxyamino-1-(5-phospho-D-ribosyl)imidazole <=> 1-(5-Phospho-D-ribosyl)-5-amino-4-imidazolecarboxylate (R07405, EC 5.4.99.18). Catalysed by 5-(carboxyamino)imidazole ribonucleotide mutase: Gal_00906.
  1-(5-Phospho-D-ribosyl)-5-amino-4-imidazolecarboxylate <=> 1-(5'-Phosphoribosyl)-5-amino-4-(N-succinocarboxamide)-imidazole. ATP + 1-(5-Phospho-D-ribosyl)-5-amino-4-imidazolecarboxylate + L-Aspartate <=> ADP + Orthophosphate + 1-(5'-Phosphoribosyl)-5-amino-4-(N-succinocarboxamide)-imidazole (R04591, EC 6.3.2.6). Catalysed by phosphoribosylaminoimidazole-succinocarboxamide synthase: Gal_02064.
  1-(5'-Phosphoribosyl)-5-amino-4-(N-succinocarboxamide)-imidazole <=> 1-(5'-Phosphoribosyl)-5-amino-4-imidazolecarboxamide. 1-(5'-Phosphoribosyl)-5-amino-4-(N-succinocarboxamide)-imidazole <=> Fumarate + 1-(5'-Phosphoribosyl)-5-amino-4-imidazolecarboxamide (R04559, EC 4.3.2.2). Catalysed by adenylosuccinate lyase: Gal_01515.
  1-(5'-Phosphoribosyl)-5-amino-4-imidazolecarboxamide <=> 1-(5'-Phosphoribosyl)-5-formamido-4-imidazolecarboxamide. 10-Formyltetrahydrofolate + 1-(5'-Phosphoribosyl)-5-amino-4-imidazolecarboxamide <=> Tetrahydrofolate + 1-(5'-Phosphoribosyl)-5-formamido-4-imidazolecarboxamide (R04560, EC 2.1.2.3). Catalysed by phosphoribosylaminoimidazolecarboxamide formyltransferase / IMP cyclohydrolase: Gal_03346.
  (2S,3S)-3-Hydroxy-2-methylbutanoyl-CoA <=> 2-Methylacetoacetyl-CoA. (2S,3S)-3-Hydroxy-2-methylbutanoyl-CoA + NAD+ <=> 2-Methylacetoacetyl-CoA + NADH + H+ (R04203, EC 1.1.1.35). Catalysed by 3-hydroxyacyl-CoA dehydrogenase / enoyl-CoA hydratase / 3-hydroxybutyryl-CoA epimerase: Gal_02203.
  (2S,3S)-3-Hydroxy-2-methylbutanoyl-CoA <=> 2-Methylbut-2-enoyl-CoA. (2S,3S)-3-Hydroxy-2-methylbutanoyl-CoA <=> 2-Methylbut-2-enoyl-CoA + H2O (R04204, EC 4.2.1.17). Catalysed by 3-hydroxyacyl-CoA dehydrogenase / enoyl-CoA hydratase / 3-hydroxybutyryl-CoA epimerase: Gal_02203.
  2-Octaprenyl-6-methoxy-1,4-benzoquinone <=> 2-Octaprenyl-3-methyl-6-methoxy-1,4-benzoquinone. 2-Octaprenyl-6-methoxy-1,4-benzoquinone + S-Adenosyl-L-methionine <=> 2-Octaprenyl-3-methyl-6-methoxy-1,4-benzoquinone + S-Adenosyl-L-homocysteine (R04990). Catalysed by demethylmenaquinone methyltransferase / 2-methoxy-6-polyprenyl-1,4-benzoquinol methylase: Gal_03716.
  Ethanol <=> Acetaldehyde. Ethanol + 2 Ferricytochrome c <=> 2 Ferrocytochrome c + Acetaldehyde + 2 H+ (R05198, EC 1.1.2.8). Catalysed by alcohol dehydrogenase (cytochrome c): Gal_03916.
  2-Octaprenyl-3-methyl-5-hydroxy-6-methoxy-1,4-benzoquinone <=> Ubiquinone-8. 2-Octaprenyl-3-methyl-5-hydroxy-6-methoxy-1,4-benzoquinone + S-Adenosyl-L-methionine <=> Ubiquinone-8 + S-Adenosyl-L-homocysteine (R05614, EC 2.1.1.64). Catalysed by 2-polyprenyl-6-hydroxyphenyl methylase / 3-demethylubiquinone-9 3-methyltransferase: Gal_03536.
  Lathosterol <=> 7-Dehydrocholesterol. Lathosterol + 2 Ferrocytochrome b5 + Oxygen + 2 H+ <=> 7-Dehydrocholesterol + 2 Ferricytochrome b5 + 2 H2O (R07215, EC 1.14.19.20). Catalysed by Delta7-sterol 5-desaturase: Gal_00823.
  meso-2,3-Butanediol <=> (R)-Acetoin. meso-2,3-Butanediol + NAD+ <=> (R)-Acetoin + NADH + H+ (R10505, EC 1.1.1.-). Catalysed by meso-butanediol dehydrogenase / (S,S)-butanediol dehydrogenase / diacetyl reductase: Gal_04311.
  UDP-glucose <=> D-Glucose 1-phosphate. UTP + D-Glucose 1-phosphate <=> Diphosphate + UDP-glucose (R00289, EC 2.7.7.9). Catalysed by UTP--glucose-1-phosphate uridylyltransferase: Gal_03515.
  D-Fructose <=> D-Fructose 6-phosphate. ATP + D-Fructose <=> ADP + D-Fructose 6-phosphate (R00760, EC 2.7.1.4). Catalysed by fructokinase: Gal_00623.
  Sucrose <=> D-Fructose. Sucrose + H2O <=> D-Fructose + D-Glucose (R00801, EC 3.2.1.20). Catalysed by alpha-glucosidase: Gal_02702.
  (S)-3-Methyl-2-oxopentanoic acid + Enzyme N6-(lipoyl)lysine <=> [Dihydrolipoyllysine-residue (2-methylpropanoyl)transferase] S-(2-methylbutanoyl)dihydrolipoyllysine + CO2 (R04225, EC 1.2.4.4). Catalysed by 2-oxoisovalerate dehydrogenase E1 component: Gal_03423.
  Prephytoene diphosphate <=> all-trans-Phytoene + Diphosphate (R07270, EC 2.5.1.32). Catalysed by 15-cis-phytoene synthase: Gal_01697.
  Episterol + 2 Ferrocytochrome b5 + Oxygen + 2 H+ <=> 5,7,24(28)-Ergostatrienol + 2 Ferricytochrome b5 + 2 H2O (R07505). Catalysed by Delta7-sterol 5-desaturase: Gal_00823.
  Enzyme N6-(dihydrolipoyl)lysine + NAD+ <=> Enzyme N6-(lipoyl)lysine + NADH + H+ (R07618, EC 1.8.1.4). Catalysed by dihydrolipoyl dehydrogenase: Gal_01585, Gal_03147, Gal_04257, Gal_04321.

## Other genes on the map
  Gal_02853: Phosphoenolpyruvate synthase/pyruvate phosphate dikinase [K01006; EC 2.7.9.1]
  Gal_02364: phosphate:acyl-[acyl carrier protein] acyltransferase [K03621; EC 2.3.1.274]
  Gal_03764: ASPIC and UnbV/Repeat protein domain protein in Vibrio, Colwellia, Bradyrhizobium and Shewanella [K21162]

## Modules complete in this genome
  Valine/isoleucine biosynthesis, pyruvate => valine / 2-oxobutanoate => isoleucine (M00019)
  Cysteine biosynthesis, serine => cysteine (M00021)
  Shikimate pathway, phosphoenolpyruvate + erythrose-4P => chorismate (M00022)
  Tryptophan biosynthesis, chorismate => tryptophan (M00023)
  C10-C20 isoprenoid biosynthesis, bacteria (M00364)
  C5 isoprenoid biosynthesis, non-mevalonate pathway (M00096)
  Leucine biosynthesis, 2-oxoisovalerate => 2-oxoisocaproate (M00432)
  dTDP-L-Rha biosynthesis, Glc-1P => dTDP-L-Rha (M00793)

## Related pathways
  Glycolysis / Gluconeogenesis; Citrate cycle (TCA cycle); Pentose phosphate pathway; Ascorbate and aldarate metabolism; Steroid biosynthesis; Ubiquinone and other terpenoid-quinone biosynthesis; Arginine biosynthesis; Purine metabolism; Alanine, aspartate and glutamate metabolism; Glycine, serine and threonine metabolism; Monobactam biosynthesis; Cysteine and methionine metabolism; Valine, leucine and isoleucine degradation; Valine, leucine and isoleucine biosynthesis; Lysine biosynthesis; Carbapenem biosynthesis; Histidine metabolism; Tryptophan metabolism; Phenylalanine, tyrosine and tryptophan biosynthesis; Novobiocin biosynthesis; Phenazine biosynthesis; Phosphonate and phosphinate metabolism; Cyanoamino acid metabolism; Starch and sucrose metabolism; Streptomycin biosynthesis; Polyketide sugar unit biosynthesis; Acarbose and validamycin biosynthesis; Glycerophospholipid metabolism; Glyoxylate and dicarboxylate metabolism; Butanoate metabolism; Riboflavin metabolism; Pantothenate and CoA biosynthesis; Porphyrin metabolism; Terpenoid backbone biosynthesis; Carotenoid biosynthesis; Biosynthesis of various plant secondary metabolites; Biosynthesis of siderophore group nonribosomal peptides
